modelKMX_EST (edkerk/pcSecYeastSpecies): Reactions with no subsystem (part 96 of 107)
Organism: an organism or community that the file does not name
17129 reactions and 738 genes.

reaction | equation | compartment | EC | gene rule | PMID
r_KLMA_40604_peptide_translation | 427 ATP + 854 H2O + 427 GTP + 17 Val-tRNA(Val) + 13 Ile-tRNA(Ile) + 21 Leu-tRNA(Leu) + 2 Trp-tRNA(Trp) + 4 Met-tRNA(Met) + 3 Cys-tRNA(Cys) + His-tRNA(His) + 5 Tyr-tRNA(Tyr) + 16 Ala-tRNA(Ala) + 13 Asn-tRNA(Asn) + 10 Gln-tRNA(Gln) + 11 Gly-tRNA(Gly) + 10 Lys-tRNA(Lys) + 12 Phe-tRNA(Phe) + 3 Pro-tRNA(Pro) + 17 Ser-tRNA(Ser) + 5 Thr-tRNA(Thr) + 14 Asp-tRNA(Asp) + 19 s_0428 + 17 s_0748 -> 854 H+ + 427 ADP + 854 phosphate + 427 GDP + 17 tRNA(Val), cytoplasmic + 13 tRNA(Ile), cytoplasmic + 21 tRNA(Leu), cytoplasmic + 2 tRNA(Trp), cytoplasmic + 4 tRNA(Met), cytoplasmic + 3 tRNA(Cys), cytoplasmic + tRNA(His), cytoplasmic + 5 tRNA(Tyr), cytoplasmic + 16 tRNA(Ala), cytoplasmic + 13 tRNA(Asn), cytoplasmic + 10 tRNA(Gln), cytoplasmic + 11 tRNA(Gly), cytoplasmic + 10 tRNA(Lys), cytoplasmic + 12 tRNA(Phe), cytoplasmic + 3 tRNA(Pro), cytoplasmic + 17 tRNA(Ser), cytoplasmic + 5 tRNA(Thr), cytoplasmic + 14 tRNA(Asp), cytoplasmic + 19 s_1583 + 17 s_1591 + KLMA 40604 peptide | cytoplasm | - | - | -
r_KLMA_50133_peptide_translation | 389 ATP + 778 H2O + 389 GTP + 6 Val-tRNA(Val) + 5 Ile-tRNA(Ile) + 34 Leu-tRNA(Leu) + 2 Trp-tRNA(Trp) + 9 Met-tRNA(Met) + 5 Cys-tRNA(Cys) + 2 Tyr-tRNA(Tyr) + 12 Ala-tRNA(Ala) + 19 Asn-tRNA(Asn) + 15 Gln-tRNA(Gln) + 4 Gly-tRNA(Gly) + 13 Lys-tRNA(Lys) + 5 Phe-tRNA(Phe) + 9 Pro-tRNA(Pro) + 6 Ser-tRNA(Ser) + 10 Thr-tRNA(Thr) + 15 Asp-tRNA(Asp) + 12 s_0428 + 11 s_0748 -> 778 H+ + 389 ADP + 778 phosphate + 389 GDP + 6 tRNA(Val), cytoplasmic + 5 tRNA(Ile), cytoplasmic + 34 tRNA(Leu), cytoplasmic + 2 tRNA(Trp), cytoplasmic + 9 tRNA(Met), cytoplasmic + 5 tRNA(Cys), cytoplasmic + 2 tRNA(Tyr), cytoplasmic + 12 tRNA(Ala), cytoplasmic + 19 tRNA(Asn), cytoplasmic + 15 tRNA(Gln), cytoplasmic + 4 tRNA(Gly), cytoplasmic + 13 tRNA(Lys), cytoplasmic + 5 tRNA(Phe), cytoplasmic + 9 tRNA(Pro), cytoplasmic + 6 tRNA(Ser), cytoplasmic + 10 tRNA(Thr), cytoplasmic + 15 tRNA(Asp), cytoplasmic + 12 s_1583 + 11 s_1591 + KLMA 50133 peptide | cytoplasm | - | - | -
r_KLMA_50145_peptide_translation | 441 ATP + 882 H2O + 441 GTP + 19 Val-tRNA(Val) + 11 Ile-tRNA(Ile) + 28 Leu-tRNA(Leu) + 6 Trp-tRNA(Trp) + 6 Met-tRNA(Met) + 2 His-tRNA(His) + 6 Tyr-tRNA(Tyr) + 20 Ala-tRNA(Ala) + 8 Asn-tRNA(Asn) + 11 Gln-tRNA(Gln) + 10 Gly-tRNA(Gly) + 19 Lys-tRNA(Lys) + 9 Phe-tRNA(Phe) + 15 Pro-tRNA(Pro) + 11 Ser-tRNA(Ser) + 14 Thr-tRNA(Thr) + 9 Asp-tRNA(Asp) + 5 s_0428 + 11 s_0748 -> 882 H+ + 441 ADP + 882 phosphate + 441 GDP + 19 tRNA(Val), cytoplasmic + 11 tRNA(Ile), cytoplasmic + 28 tRNA(Leu), cytoplasmic + 6 tRNA(Trp), cytoplasmic + 6 tRNA(Met), cytoplasmic + 2 tRNA(His), cytoplasmic + 6 tRNA(Tyr), cytoplasmic + 20 tRNA(Ala), cytoplasmic + 8 tRNA(Asn), cytoplasmic + 11 tRNA(Gln), cytoplasmic + 10 tRNA(Gly), cytoplasmic + 19 tRNA(Lys), cytoplasmic + 9 tRNA(Phe), cytoplasmic + 15 tRNA(Pro), cytoplasmic + 11 tRNA(Ser), cytoplasmic + 14 tRNA(Thr), cytoplasmic + 9 tRNA(Asp), cytoplasmic + 5 s_1583 + 11 s_1591 + KLMA 50145 peptide | cytoplasm | - | - | -
r_KLMA_50340_peptide_translation | 1179 ATP + 2358 H2O + 1179 GTP + 24 Val-tRNA(Val) + 28 Ile-tRNA(Ile) + 80 Leu-tRNA(Leu) + 6 Trp-tRNA(Trp) + 11 Met-tRNA(Met) + 2 Cys-tRNA(Cys) + 9 His-tRNA(His) + 30 Tyr-tRNA(Tyr) + 40 Ala-tRNA(Ala) + 30 Asn-tRNA(Asn) + 20 Gln-tRNA(Gln) + 21 Gly-tRNA(Gly) + 61 Lys-tRNA(Lys) + 24 Phe-tRNA(Phe) + 16 Pro-tRNA(Pro) + 56 Ser-tRNA(Ser) + 22 Thr-tRNA(Thr) + 35 Asp-tRNA(Asp) + 27 s_0428 + 47 s_0748 -> 2358 H+ + 1179 ADP + 2358 phosphate + 1179 GDP + 24 tRNA(Val), cytoplasmic + 28 tRNA(Ile), cytoplasmic + 80 tRNA(Leu), cytoplasmic + 6 tRNA(Trp), cytoplasmic + 11 tRNA(Met), cytoplasmic + 2 tRNA(Cys), cytoplasmic + 9 tRNA(His), cytoplasmic + 30 tRNA(Tyr), cytoplasmic + 40 tRNA(Ala), cytoplasmic + 30 tRNA(Asn), cytoplasmic + 20 tRNA(Gln), cytoplasmic + 21 tRNA(Gly), cytoplasmic + 61 tRNA(Lys), cytoplasmic + 24 tRNA(Phe), cytoplasmic + 16 tRNA(Pro), cytoplasmic + 56 tRNA(Ser), cytoplasmic + 22 tRNA(Thr), cytoplasmic + 35 tRNA(Asp), cytoplasmic + 27 s_1583 + 47 s_1591 + KLMA 50340 peptide | cytoplasm | - | - | -
r_KLMA_50374_peptide_translation | 2679 ATP + 5358 H2O + 2679 GTP + 73 Val-tRNA(Val) + 61 Ile-tRNA(Ile) + 121 Leu-tRNA(Leu) + 12 Trp-tRNA(Trp) + 25 Met-tRNA(Met) + 7 Cys-tRNA(Cys) + 26 His-tRNA(His) + 48 Tyr-tRNA(Tyr) + 89 Ala-tRNA(Ala) + 86 Asn-tRNA(Asn) + 83 Gln-tRNA(Gln) + 46 Gly-tRNA(Gly) + 73 Lys-tRNA(Lys) + 45 Phe-tRNA(Phe) + 71 Pro-tRNA(Pro) + 152 Ser-tRNA(Ser) + 79 Thr-tRNA(Thr) + 84 Asp-tRNA(Asp) + 68 s_0428 + 90 s_0748 -> 5358 H+ + 2679 ADP + 5358 phosphate + 2679 GDP + 73 tRNA(Val), cytoplasmic + 61 tRNA(Ile), cytoplasmic + 121 tRNA(Leu), cytoplasmic + 12 tRNA(Trp), cytoplasmic + 25 tRNA(Met), cytoplasmic + 7 tRNA(Cys), cytoplasmic + 26 tRNA(His), cytoplasmic + 48 tRNA(Tyr), cytoplasmic + 89 tRNA(Ala), cytoplasmic + 86 tRNA(Asn), cytoplasmic + 83 tRNA(Gln), cytoplasmic + 46 tRNA(Gly), cytoplasmic + 73 tRNA(Lys), cytoplasmic + 45 tRNA(Phe), cytoplasmic + 71 tRNA(Pro), cytoplasmic + 152 tRNA(Ser), cytoplasmic + 79 tRNA(Thr), cytoplasmic + 84 tRNA(Asp), cytoplasmic + 68 s_1583 + 90 s_1591 + KLMA 50374 peptide | cytoplasm | - | - | -
r_KLMA_50394_peptide_translation | 297 ATP + 594 H2O + 297 GTP + 3 Val-tRNA(Val) + 8 Ile-tRNA(Ile) + 14 Leu-tRNA(Leu) + 2 Trp-tRNA(Trp) + 9 Met-tRNA(Met) + His-tRNA(His) + 4 Tyr-tRNA(Tyr) + 5 Ala-tRNA(Ala) + 6 Asn-tRNA(Asn) + 16 Gln-tRNA(Gln) + 11 Gly-tRNA(Gly) + 9 Lys-tRNA(Lys) + 9 Phe-tRNA(Phe) + Pro-tRNA(Pro) + 19 Ser-tRNA(Ser) + 10 Thr-tRNA(Thr) + 8 Asp-tRNA(Asp) + 8 s_0428 + 5 s_0748 -> 594 H+ + 297 ADP + 594 phosphate + 297 GDP + 3 tRNA(Val), cytoplasmic + 8 tRNA(Ile), cytoplasmic + 14 tRNA(Leu), cytoplasmic + 2 tRNA(Trp), cytoplasmic + 9 tRNA(Met), cytoplasmic + tRNA(His), cytoplasmic + 4 tRNA(Tyr), cytoplasmic + 5 tRNA(Ala), cytoplasmic + 6 tRNA(Asn), cytoplasmic + 16 tRNA(Gln), cytoplasmic + 11 tRNA(Gly), cytoplasmic + 9 tRNA(Lys), cytoplasmic + 9 tRNA(Phe), cytoplasmic + tRNA(Pro), cytoplasmic + 19 tRNA(Ser), cytoplasmic + 10 tRNA(Thr), cytoplasmic + 8 tRNA(Asp), cytoplasmic + 8 s_1583 + 5 s_1591 + KLMA 50394 peptide | cytoplasm | - | - | -
r_KLMA_50404_peptide_translation | 907 ATP + 1814 H2O + 907 GTP + 28 Val-tRNA(Val) + 37 Ile-tRNA(Ile) + 38 Leu-tRNA(Leu) + 5 Trp-tRNA(Trp) + 13 Met-tRNA(Met) + 5 Cys-tRNA(Cys) + 6 His-tRNA(His) + 21 Tyr-tRNA(Tyr) + 19 Ala-tRNA(Ala) + 16 Asn-tRNA(Asn) + 22 Gln-tRNA(Gln) + 21 Gly-tRNA(Gly) + 39 Lys-tRNA(Lys) + 18 Phe-tRNA(Phe) + 25 Pro-tRNA(Pro) + 41 Ser-tRNA(Ser) + 24 Thr-tRNA(Thr) + 21 Asp-tRNA(Asp) + 22 s_0428 + 32 s_0748 -> 1814 H+ + 907 ADP + 1814 phosphate + 907 GDP + 28 tRNA(Val), cytoplasmic + 37 tRNA(Ile), cytoplasmic + 38 tRNA(Leu), cytoplasmic + 5 tRNA(Trp), cytoplasmic + 13 tRNA(Met), cytoplasmic + 5 tRNA(Cys), cytoplasmic + 6 tRNA(His), cytoplasmic + 21 tRNA(Tyr), cytoplasmic + 19 tRNA(Ala), cytoplasmic + 16 tRNA(Asn), cytoplasmic + 22 tRNA(Gln), cytoplasmic + 21 tRNA(Gly), cytoplasmic + 39 tRNA(Lys), cytoplasmic + 18 tRNA(Phe), cytoplasmic + 25 tRNA(Pro), cytoplasmic + 41 tRNA(Ser), cytoplasmic + 24 tRNA(Thr), cytoplasmic + 21 tRNA(Asp), cytoplasmic + 22 s_1583 + 32 s_1591 + KLMA 50404 peptide | cytoplasm | - | - | -
r_KLMA_50417_peptide_translation | 421 ATP + 842 H2O + 421 GTP + 11 Val-tRNA(Val) + 17 Ile-tRNA(Ile) + 19 Leu-tRNA(Leu) + 2 Trp-tRNA(Trp) + 10 Met-tRNA(Met) + 4 Cys-tRNA(Cys) + 3 His-tRNA(His) + 8 Tyr-tRNA(Tyr) + 16 Ala-tRNA(Ala) + 12 Asn-tRNA(Asn) + 8 Gln-tRNA(Gln) + 8 Gly-tRNA(Gly) + 12 Lys-tRNA(Lys) + 14 Phe-tRNA(Phe) + 5 Pro-tRNA(Pro) + 13 Ser-tRNA(Ser) + 16 Thr-tRNA(Thr) + 12 Asp-tRNA(Asp) + 8 s_0428 + 12 s_0748 -> 842 H+ + 421 ADP + 842 phosphate + 421 GDP + 11 tRNA(Val), cytoplasmic + 17 tRNA(Ile), cytoplasmic + 19 tRNA(Leu), cytoplasmic + 2 tRNA(Trp), cytoplasmic + 10 tRNA(Met), cytoplasmic + 4 tRNA(Cys), cytoplasmic + 3 tRNA(His), cytoplasmic + 8 tRNA(Tyr), cytoplasmic + 16 tRNA(Ala), cytoplasmic + 12 tRNA(Asn), cytoplasmic + 8 tRNA(Gln), cytoplasmic + 8 tRNA(Gly), cytoplasmic + 12 tRNA(Lys), cytoplasmic + 14 tRNA(Phe), cytoplasmic + 5 tRNA(Pro), cytoplasmic + 13 tRNA(Ser), cytoplasmic + 16 tRNA(Thr), cytoplasmic + 12 tRNA(Asp), cytoplasmic + 8 s_1583 + 12 s_1591 + KLMA 50417 peptide | cytoplasm | - | - | -
r_KLMA_50462_peptide_translation | 319 ATP + 638 H2O + 319 GTP + 12 Val-tRNA(Val) + 9 Ile-tRNA(Ile) + 13 Leu-tRNA(Leu) + Trp-tRNA(Trp) + 6 Met-tRNA(Met) + 3 His-tRNA(His) + 12 Tyr-tRNA(Tyr) + 4 Ala-tRNA(Ala) + 11 Asn-tRNA(Asn) + 4 Gln-tRNA(Gln) + 9 Gly-tRNA(Gly) + 10 Lys-tRNA(Lys) + 12 Phe-tRNA(Phe) + 8 Pro-tRNA(Pro) + 10 Ser-tRNA(Ser) + 13 Thr-tRNA(Thr) + 9 Asp-tRNA(Asp) + 5 s_0428 + 8 s_0748 -> 638 H+ + 319 ADP + 638 phosphate + 319 GDP + 12 tRNA(Val), cytoplasmic + 9 tRNA(Ile), cytoplasmic + 13 tRNA(Leu), cytoplasmic + tRNA(Trp), cytoplasmic + 6 tRNA(Met), cytoplasmic + 3 tRNA(His), cytoplasmic + 12 tRNA(Tyr), cytoplasmic + 4 tRNA(Ala), cytoplasmic + 11 tRNA(Asn), cytoplasmic + 4 tRNA(Gln), cytoplasmic + 9 tRNA(Gly), cytoplasmic + 10 tRNA(Lys), cytoplasmic + 12 tRNA(Phe), cytoplasmic + 8 tRNA(Pro), cytoplasmic + 10 tRNA(Ser), cytoplasmic + 13 tRNA(Thr), cytoplasmic + 9 tRNA(Asp), cytoplasmic + 5 s_1583 + 8 s_1591 + KLMA 50462 peptide | cytoplasm | - | - | -
r_KLMA_50522_peptide_translation | 1845 ATP + 3690 H2O + 1845 GTP + 48 Val-tRNA(Val) + 58 Ile-tRNA(Ile) + 120 Leu-tRNA(Leu) + 10 Trp-tRNA(Trp) + 24 Met-tRNA(Met) + 6 Cys-tRNA(Cys) + 11 His-tRNA(His) + 32 Tyr-tRNA(Tyr) + 30 Ala-tRNA(Ala) + 64 Asn-tRNA(Asn) + 50 Gln-tRNA(Gln) + 24 Gly-tRNA(Gly) + 62 Lys-tRNA(Lys) + 42 Phe-tRNA(Phe) + 28 Pro-tRNA(Pro) + 91 Ser-tRNA(Ser) + 55 Thr-tRNA(Thr) + 57 Asp-tRNA(Asp) + 40 s_0428 + 70 s_0748 -> 3690 H+ + 1845 ADP + 3690 phosphate + 1845 GDP + 48 tRNA(Val), cytoplasmic + 58 tRNA(Ile), cytoplasmic + 120 tRNA(Leu), cytoplasmic + 10 tRNA(Trp), cytoplasmic + 24 tRNA(Met), cytoplasmic + 6 tRNA(Cys), cytoplasmic + 11 tRNA(His), cytoplasmic + 32 tRNA(Tyr), cytoplasmic + 30 tRNA(Ala), cytoplasmic + 64 tRNA(Asn), cytoplasmic + 50 tRNA(Gln), cytoplasmic + 24 tRNA(Gly), cytoplasmic + 62 tRNA(Lys), cytoplasmic + 42 tRNA(Phe), cytoplasmic + 28 tRNA(Pro), cytoplasmic + 91 tRNA(Ser), cytoplasmic + 55 tRNA(Thr), cytoplasmic + 57 tRNA(Asp), cytoplasmic + 40 s_1583 + 70 s_1591 + KLMA 50522 peptide | cytoplasm | - | - | -
r_KLMA_50557_peptide_translation | 1637 ATP + 3274 H2O + 1637 GTP + 55 Val-tRNA(Val) + 52 Ile-tRNA(Ile) + 100 Leu-tRNA(Leu) + 3 Trp-tRNA(Trp) + 15 Met-tRNA(Met) + 9 Cys-tRNA(Cys) + 13 His-tRNA(His) + 29 Tyr-tRNA(Tyr) + 39 Ala-tRNA(Ala) + 54 Asn-tRNA(Asn) + 37 Gln-tRNA(Gln) + 19 Gly-tRNA(Gly) + 74 Lys-tRNA(Lys) + 45 Phe-tRNA(Phe) + 12 Pro-tRNA(Pro) + 84 Ser-tRNA(Ser) + 48 Thr-tRNA(Thr) + 41 Asp-tRNA(Asp) + 28 s_0428 + 61 s_0748 -> 3274 H+ + 1637 ADP + 3274 phosphate + 1637 GDP + 55 tRNA(Val), cytoplasmic + 52 tRNA(Ile), cytoplasmic + 100 tRNA(Leu), cytoplasmic + 3 tRNA(Trp), cytoplasmic + 15 tRNA(Met), cytoplasmic + 9 tRNA(Cys), cytoplasmic + 13 tRNA(His), cytoplasmic + 29 tRNA(Tyr), cytoplasmic + 39 tRNA(Ala), cytoplasmic + 54 tRNA(Asn), cytoplasmic + 37 tRNA(Gln), cytoplasmic + 19 tRNA(Gly), cytoplasmic + 74 tRNA(Lys), cytoplasmic + 45 tRNA(Phe), cytoplasmic + 12 tRNA(Pro), cytoplasmic + 84 tRNA(Ser), cytoplasmic + 48 tRNA(Thr), cytoplasmic + 41 tRNA(Asp), cytoplasmic + 28 s_1583 + 61 s_1591 + KLMA 50557 peptide | cytoplasm | - | - | -
r_KLMA_50598_peptide_translation | 95 ATP + 190 H2O + 95 GTP + Val-tRNA(Val) + 4 Leu-tRNA(Leu) + Trp-tRNA(Trp) + 5 Met-tRNA(Met) + His-tRNA(His) + 2 Tyr-tRNA(Tyr) + 2 Ala-tRNA(Ala) + Gln-tRNA(Gln) + Gly-tRNA(Gly) + 6 Lys-tRNA(Lys) + 5 Phe-tRNA(Phe) + 3 Pro-tRNA(Pro) + 2 Ser-tRNA(Ser) + 4 Thr-tRNA(Thr) + 3 Asp-tRNA(Asp) + 4 s_0428 + 2 s_0748 -> 190 H+ + 95 ADP + 190 phosphate + 95 GDP + tRNA(Val), cytoplasmic + 4 tRNA(Leu), cytoplasmic + tRNA(Trp), cytoplasmic + 5 tRNA(Met), cytoplasmic + tRNA(His), cytoplasmic + 2 tRNA(Tyr), cytoplasmic + 2 tRNA(Ala), cytoplasmic + tRNA(Gln), cytoplasmic + tRNA(Gly), cytoplasmic + 6 tRNA(Lys), cytoplasmic + 5 tRNA(Phe), cytoplasmic + 3 tRNA(Pro), cytoplasmic + 2 tRNA(Ser), cytoplasmic + 4 tRNA(Thr), cytoplasmic + 3 tRNA(Asp), cytoplasmic + 4 s_1583 + 2 s_1591 + KLMA 50598 peptide | cytoplasm | - | - | -
r_KLMA_60108_peptide_translation | 725 ATP + 1450 H2O + 725 GTP + 28 Val-tRNA(Val) + 17 Ile-tRNA(Ile) + 40 Leu-tRNA(Leu) + Trp-tRNA(Trp) + 10 Met-tRNA(Met) + 2 Cys-tRNA(Cys) + 10 His-tRNA(His) + 18 Tyr-tRNA(Tyr) + 23 Ala-tRNA(Ala) + 26 Asn-tRNA(Asn) + 11 Gln-tRNA(Gln) + 16 Gly-tRNA(Gly) + 20 Lys-tRNA(Lys) + 18 Phe-tRNA(Phe) + 8 Pro-tRNA(Pro) + 29 Ser-tRNA(Ser) + 18 Thr-tRNA(Thr) + 26 Asp-tRNA(Asp) + 15 s_0428 + 26 s_0748 -> 1450 H+ + 725 ADP + 1450 phosphate + 725 GDP + 28 tRNA(Val), cytoplasmic + 17 tRNA(Ile), cytoplasmic + 40 tRNA(Leu), cytoplasmic + tRNA(Trp), cytoplasmic + 10 tRNA(Met), cytoplasmic + 2 tRNA(Cys), cytoplasmic + 10 tRNA(His), cytoplasmic + 18 tRNA(Tyr), cytoplasmic + 23 tRNA(Ala), cytoplasmic + 26 tRNA(Asn), cytoplasmic + 11 tRNA(Gln), cytoplasmic + 16 tRNA(Gly), cytoplasmic + 20 tRNA(Lys), cytoplasmic + 18 tRNA(Phe), cytoplasmic + 8 tRNA(Pro), cytoplasmic + 29 tRNA(Ser), cytoplasmic + 18 tRNA(Thr), cytoplasmic + 26 tRNA(Asp), cytoplasmic + 15 s_1583 + 26 s_1591 + KLMA 60108 peptide | cytoplasm | - | - | -
r_KLMA_60158_peptide_translation | 341 ATP + 682 H2O + 341 GTP + 18 Val-tRNA(Val) + 9 Ile-tRNA(Ile) + 24 Leu-tRNA(Leu) + 3 Trp-tRNA(Trp) + 6 Met-tRNA(Met) + Cys-tRNA(Cys) + 4 His-tRNA(His) + 7 Tyr-tRNA(Tyr) + 4 Ala-tRNA(Ala) + 10 Asn-tRNA(Asn) + 5 Gln-tRNA(Gln) + 13 Gly-tRNA(Gly) + 12 Lys-tRNA(Lys) + 6 Phe-tRNA(Phe) + 5 Pro-tRNA(Pro) + 17 Ser-tRNA(Ser) + 6 Thr-tRNA(Thr) + 8 Asp-tRNA(Asp) + 5 s_0428 + 7 s_0748 -> 682 H+ + 341 ADP + 682 phosphate + 341 GDP + 18 tRNA(Val), cytoplasmic + 9 tRNA(Ile), cytoplasmic + 24 tRNA(Leu), cytoplasmic + 3 tRNA(Trp), cytoplasmic + 6 tRNA(Met), cytoplasmic + tRNA(Cys), cytoplasmic + 4 tRNA(His), cytoplasmic + 7 tRNA(Tyr), cytoplasmic + 4 tRNA(Ala), cytoplasmic + 10 tRNA(Asn), cytoplasmic + 5 tRNA(Gln), cytoplasmic + 13 tRNA(Gly), cytoplasmic + 12 tRNA(Lys), cytoplasmic + 6 tRNA(Phe), cytoplasmic + 5 tRNA(Pro), cytoplasmic + 17 tRNA(Ser), cytoplasmic + 6 tRNA(Thr), cytoplasmic + 8 tRNA(Asp), cytoplasmic + 5 s_1583 + 7 s_1591 + KLMA 60158 peptide | cytoplasm | - | - | -
r_KLMA_60191_peptide_translation | 1769 ATP + 3538 H2O + 1769 GTP + 60 Val-tRNA(Val) + 42 Ile-tRNA(Ile) + 101 Leu-tRNA(Leu) + 3 Trp-tRNA(Trp) + 11 Met-tRNA(Met) + 4 Cys-tRNA(Cys) + 24 His-tRNA(His) + 28 Tyr-tRNA(Tyr) + 64 Ala-tRNA(Ala) + 43 Asn-tRNA(Asn) + 38 Gln-tRNA(Gln) + 31 Gly-tRNA(Gly) + 70 Lys-tRNA(Lys) + 33 Phe-tRNA(Phe) + 31 Pro-tRNA(Pro) + 76 Ser-tRNA(Ser) + 49 Thr-tRNA(Thr) + 55 Asp-tRNA(Asp) + 33 s_0428 + 88 s_0748 -> 3538 H+ + 1769 ADP + 3538 phosphate + 1769 GDP + 60 tRNA(Val), cytoplasmic + 42 tRNA(Ile), cytoplasmic + 101 tRNA(Leu), cytoplasmic + 3 tRNA(Trp), cytoplasmic + 11 tRNA(Met), cytoplasmic + 4 tRNA(Cys), cytoplasmic + 24 tRNA(His), cytoplasmic + 28 tRNA(Tyr), cytoplasmic + 64 tRNA(Ala), cytoplasmic + 43 tRNA(Asn), cytoplasmic + 38 tRNA(Gln), cytoplasmic + 31 tRNA(Gly), cytoplasmic + 70 tRNA(Lys), cytoplasmic + 33 tRNA(Phe), cytoplasmic + 31 tRNA(Pro), cytoplasmic + 76 tRNA(Ser), cytoplasmic + 49 tRNA(Thr), cytoplasmic + 55 tRNA(Asp), cytoplasmic + 33 s_1583 + 88 s_1591 + KLMA 60191 peptide | cytoplasm | - | - | -
r_KLMA_60239_peptide_translation | 543 ATP + 1086 H2O + 543 GTP + 17 Val-tRNA(Val) + 18 Ile-tRNA(Ile) + 28 Leu-tRNA(Leu) + 2 Trp-tRNA(Trp) + 9 Met-tRNA(Met) + Cys-tRNA(Cys) + 6 His-tRNA(His) + 9 Tyr-tRNA(Tyr) + 9 Ala-tRNA(Ala) + 18 Asn-tRNA(Asn) + 15 Gln-tRNA(Gln) + 12 Gly-tRNA(Gly) + 17 Lys-tRNA(Lys) + 14 Phe-tRNA(Phe) + 13 Pro-tRNA(Pro) + 26 Ser-tRNA(Ser) + 7 Thr-tRNA(Thr) + 18 Asp-tRNA(Asp) + 9 s_0428 + 23 s_0748 -> 1086 H+ + 543 ADP + 1086 phosphate + 543 GDP + 17 tRNA(Val), cytoplasmic + 18 tRNA(Ile), cytoplasmic + 28 tRNA(Leu), cytoplasmic + 2 tRNA(Trp), cytoplasmic + 9 tRNA(Met), cytoplasmic + tRNA(Cys), cytoplasmic + 6 tRNA(His), cytoplasmic + 9 tRNA(Tyr), cytoplasmic + 9 tRNA(Ala), cytoplasmic + 18 tRNA(Asn), cytoplasmic + 15 tRNA(Gln), cytoplasmic + 12 tRNA(Gly), cytoplasmic + 17 tRNA(Lys), cytoplasmic + 14 tRNA(Phe), cytoplasmic + 13 tRNA(Pro), cytoplasmic + 26 tRNA(Ser), cytoplasmic + 7 tRNA(Thr), cytoplasmic + 18 tRNA(Asp), cytoplasmic + 9 s_1583 + 23 s_1591 + KLMA 60239 peptide | cytoplasm | - | - | -
r_KLMA_60272_peptide_translation | 1405 ATP + 2810 H2O + 1405 GTP + 37 Val-tRNA(Val) + 48 Ile-tRNA(Ile) + 65 Leu-tRNA(Leu) + 10 Trp-tRNA(Trp) + 15 Met-tRNA(Met) + 7 Cys-tRNA(Cys) + 19 His-tRNA(His) + 34 Tyr-tRNA(Tyr) + 25 Ala-tRNA(Ala) + 26 Asn-tRNA(Asn) + 14 Gln-tRNA(Gln) + 40 Gly-tRNA(Gly) + 65 Lys-tRNA(Lys) + 30 Phe-tRNA(Phe) + 27 Pro-tRNA(Pro) + 64 Ser-tRNA(Ser) + 42 Thr-tRNA(Thr) + 63 Asp-tRNA(Asp) + 27 s_0428 + 44 s_0748 -> 2810 H+ + 1405 ADP + 2810 phosphate + 1405 GDP + 37 tRNA(Val), cytoplasmic + 48 tRNA(Ile), cytoplasmic + 65 tRNA(Leu), cytoplasmic + 10 tRNA(Trp), cytoplasmic + 15 tRNA(Met), cytoplasmic + 7 tRNA(Cys), cytoplasmic + 19 tRNA(His), cytoplasmic + 34 tRNA(Tyr), cytoplasmic + 25 tRNA(Ala), cytoplasmic + 26 tRNA(Asn), cytoplasmic + 14 tRNA(Gln), cytoplasmic + 40 tRNA(Gly), cytoplasmic + 65 tRNA(Lys), cytoplasmic + 30 tRNA(Phe), cytoplasmic + 27 tRNA(Pro), cytoplasmic + 64 tRNA(Ser), cytoplasmic + 42 tRNA(Thr), cytoplasmic + 63 tRNA(Asp), cytoplasmic + 27 s_1583 + 44 s_1591 + KLMA 60272 peptide | cytoplasm | - | - | -
r_KLMA_60296_peptide_translation | 1953 ATP + 3906 H2O + 1953 GTP + 46 Val-tRNA(Val) + 93 Ile-tRNA(Ile) + 117 Leu-tRNA(Leu) + 15 Trp-tRNA(Trp) + 20 Met-tRNA(Met) + 10 Cys-tRNA(Cys) + 21 His-tRNA(His) + 41 Tyr-tRNA(Tyr) + 47 Ala-tRNA(Ala) + 64 Asn-tRNA(Asn) + 22 Gln-tRNA(Gln) + 36 Gly-tRNA(Gly) + 41 Lys-tRNA(Lys) + 72 Phe-tRNA(Phe) + 43 Pro-tRNA(Pro) + 101 Ser-tRNA(Ser) + 64 Thr-tRNA(Thr) + 52 Asp-tRNA(Asp) + 44 s_0428 + 27 s_0748 -> 3906 H+ + 1953 ADP + 3906 phosphate + 1953 GDP + 46 tRNA(Val), cytoplasmic + 93 tRNA(Ile), cytoplasmic + 117 tRNA(Leu), cytoplasmic + 15 tRNA(Trp), cytoplasmic + 20 tRNA(Met), cytoplasmic + 10 tRNA(Cys), cytoplasmic + 21 tRNA(His), cytoplasmic + 41 tRNA(Tyr), cytoplasmic + 47 tRNA(Ala), cytoplasmic + 64 tRNA(Asn), cytoplasmic + 22 tRNA(Gln), cytoplasmic + 36 tRNA(Gly), cytoplasmic + 41 tRNA(Lys), cytoplasmic + 72 tRNA(Phe), cytoplasmic + 43 tRNA(Pro), cytoplasmic + 101 tRNA(Ser), cytoplasmic + 64 tRNA(Thr), cytoplasmic + 52 tRNA(Asp), cytoplasmic + 44 s_1583 + 27 s_1591 + KLMA 60296 peptide | cytoplasm | - | - | -
r_KLMA_60342_peptide_translation | 1047 ATP + 2094 H2O + 1047 GTP + 34 Val-tRNA(Val) + 28 Ile-tRNA(Ile) + 50 Leu-tRNA(Leu) + 4 Trp-tRNA(Trp) + 16 Met-tRNA(Met) + 9 Cys-tRNA(Cys) + 14 His-tRNA(His) + 15 Tyr-tRNA(Tyr) + 27 Ala-tRNA(Ala) + 38 Asn-tRNA(Asn) + 17 Gln-tRNA(Gln) + 33 Gly-tRNA(Gly) + 30 Lys-tRNA(Lys) + 15 Phe-tRNA(Phe) + 18 Pro-tRNA(Pro) + 61 Ser-tRNA(Ser) + 37 Thr-tRNA(Thr) + 23 Asp-tRNA(Asp) + 25 s_0428 + 29 s_0748 -> 2094 H+ + 1047 ADP + 2094 phosphate + 1047 GDP + 34 tRNA(Val), cytoplasmic + 28 tRNA(Ile), cytoplasmic + 50 tRNA(Leu), cytoplasmic + 4 tRNA(Trp), cytoplasmic + 16 tRNA(Met), cytoplasmic + 9 tRNA(Cys), cytoplasmic + 14 tRNA(His), cytoplasmic + 15 tRNA(Tyr), cytoplasmic + 27 tRNA(Ala), cytoplasmic + 38 tRNA(Asn), cytoplasmic + 17 tRNA(Gln), cytoplasmic + 33 tRNA(Gly), cytoplasmic + 30 tRNA(Lys), cytoplasmic + 15 tRNA(Phe), cytoplasmic + 18 tRNA(Pro), cytoplasmic + 61 tRNA(Ser), cytoplasmic + 37 tRNA(Thr), cytoplasmic + 23 tRNA(Asp), cytoplasmic + 25 s_1583 + 29 s_1591 + KLMA 60342 peptide | cytoplasm | - | - | -
r_KLMA_60344_peptide_translation | 1157 ATP + 2314 H2O + 1157 GTP + 32 Val-tRNA(Val) + 42 Ile-tRNA(Ile) + 74 Leu-tRNA(Leu) + 3 Trp-tRNA(Trp) + 10 Met-tRNA(Met) + 8 Cys-tRNA(Cys) + 10 His-tRNA(His) + 19 Tyr-tRNA(Tyr) + 18 Ala-tRNA(Ala) + 39 Asn-tRNA(Asn) + 33 Gln-tRNA(Gln) + 22 Gly-tRNA(Gly) + 49 Lys-tRNA(Lys) + 28 Phe-tRNA(Phe) + 22 Pro-tRNA(Pro) + 35 Ser-tRNA(Ser) + 30 Thr-tRNA(Thr) + 41 Asp-tRNA(Asp) + 23 s_0428 + 40 s_0748 -> 2314 H+ + 1157 ADP + 2314 phosphate + 1157 GDP + 32 tRNA(Val), cytoplasmic + 42 tRNA(Ile), cytoplasmic + 74 tRNA(Leu), cytoplasmic + 3 tRNA(Trp), cytoplasmic + 10 tRNA(Met), cytoplasmic + 8 tRNA(Cys), cytoplasmic + 10 tRNA(His), cytoplasmic + 19 tRNA(Tyr), cytoplasmic + 18 tRNA(Ala), cytoplasmic + 39 tRNA(Asn), cytoplasmic + 33 tRNA(Gln), cytoplasmic + 22 tRNA(Gly), cytoplasmic + 49 tRNA(Lys), cytoplasmic + 28 tRNA(Phe), cytoplasmic + 22 tRNA(Pro), cytoplasmic + 35 tRNA(Ser), cytoplasmic + 30 tRNA(Thr), cytoplasmic + 41 tRNA(Asp), cytoplasmic + 23 s_1583 + 40 s_1591 + KLMA 60344 peptide | cytoplasm | - | - | -
r_KLMA_60372_peptide_translation | 1807 ATP + 3614 H2O + 1807 GTP + 48 Val-tRNA(Val) + 74 Ile-tRNA(Ile) + 112 Leu-tRNA(Leu) + 4 Trp-tRNA(Trp) + 17 Met-tRNA(Met) + 14 Cys-tRNA(Cys) + 14 His-tRNA(His) + 29 Tyr-tRNA(Tyr) + 34 Ala-tRNA(Ala) + 57 Asn-tRNA(Asn) + 31 Gln-tRNA(Gln) + 18 Gly-tRNA(Gly) + 90 Lys-tRNA(Lys) + 36 Phe-tRNA(Phe) + 33 Pro-tRNA(Pro) + 73 Ser-tRNA(Ser) + 44 Thr-tRNA(Thr) + 74 Asp-tRNA(Asp) + 23 s_0428 + 78 s_0748 -> 3614 H+ + 1807 ADP + 3614 phosphate + 1807 GDP + 48 tRNA(Val), cytoplasmic + 74 tRNA(Ile), cytoplasmic + 112 tRNA(Leu), cytoplasmic + 4 tRNA(Trp), cytoplasmic + 17 tRNA(Met), cytoplasmic + 14 tRNA(Cys), cytoplasmic + 14 tRNA(His), cytoplasmic + 29 tRNA(Tyr), cytoplasmic + 34 tRNA(Ala), cytoplasmic + 57 tRNA(Asn), cytoplasmic + 31 tRNA(Gln), cytoplasmic + 18 tRNA(Gly), cytoplasmic + 90 tRNA(Lys), cytoplasmic + 36 tRNA(Phe), cytoplasmic + 33 tRNA(Pro), cytoplasmic + 73 tRNA(Ser), cytoplasmic + 44 tRNA(Thr), cytoplasmic + 74 tRNA(Asp), cytoplasmic + 23 s_1583 + 78 s_1591 + KLMA 60372 peptide | cytoplasm | - | - | -
r_KLMA_60380_peptide_translation | 383 ATP + 766 H2O + 383 GTP + 13 Val-tRNA(Val) + 15 Ile-tRNA(Ile) + 16 Leu-tRNA(Leu) + Trp-tRNA(Trp) + 9 Met-tRNA(Met) + Cys-tRNA(Cys) + 3 His-tRNA(His) + 8 Tyr-tRNA(Tyr) + 10 Ala-tRNA(Ala) + 16 Asn-tRNA(Asn) + 7 Gln-tRNA(Gln) + 12 Gly-tRNA(Gly) + 9 Lys-tRNA(Lys) + 12 Phe-tRNA(Phe) + 7 Pro-tRNA(Pro) + 19 Ser-tRNA(Ser) + 9 Thr-tRNA(Thr) + 9 Asp-tRNA(Asp) + 6 s_0428 + 9 s_0748 -> 766 H+ + 383 ADP + 766 phosphate + 383 GDP + 13 tRNA(Val), cytoplasmic + 15 tRNA(Ile), cytoplasmic + 16 tRNA(Leu), cytoplasmic + tRNA(Trp), cytoplasmic + 9 tRNA(Met), cytoplasmic + tRNA(Cys), cytoplasmic + 3 tRNA(His), cytoplasmic + 8 tRNA(Tyr), cytoplasmic + 10 tRNA(Ala), cytoplasmic + 16 tRNA(Asn), cytoplasmic + 7 tRNA(Gln), cytoplasmic + 12 tRNA(Gly), cytoplasmic + 9 tRNA(Lys), cytoplasmic + 12 tRNA(Phe), cytoplasmic + 7 tRNA(Pro), cytoplasmic + 19 tRNA(Ser), cytoplasmic + 9 tRNA(Thr), cytoplasmic + 9 tRNA(Asp), cytoplasmic + 6 s_1583 + 9 s_1591 + KLMA 60380 peptide | cytoplasm | - | - | -
r_KLMA_60410_peptide_translation | 1087 ATP + 2174 H2O + 1087 GTP + 35 Val-tRNA(Val) + 39 Ile-tRNA(Ile) + 46 Leu-tRNA(Leu) + 2 Trp-tRNA(Trp) + 12 Met-tRNA(Met) + Cys-tRNA(Cys) + 11 His-tRNA(His) + 15 Tyr-tRNA(Tyr) + 32 Ala-tRNA(Ala) + 31 Asn-tRNA(Asn) + 27 Gln-tRNA(Gln) + 31 Gly-tRNA(Gly) + 34 Lys-tRNA(Lys) + 22 Phe-tRNA(Phe) + 23 Pro-tRNA(Pro) + 50 Ser-tRNA(Ser) + 29 Thr-tRNA(Thr) + 32 Asp-tRNA(Asp) + 23 s_0428 + 48 s_0748 -> 2174 H+ + 1087 ADP + 2174 phosphate + 1087 GDP + 35 tRNA(Val), cytoplasmic + 39 tRNA(Ile), cytoplasmic + 46 tRNA(Leu), cytoplasmic + 2 tRNA(Trp), cytoplasmic + 12 tRNA(Met), cytoplasmic + tRNA(Cys), cytoplasmic + 11 tRNA(His), cytoplasmic + 15 tRNA(Tyr), cytoplasmic + 32 tRNA(Ala), cytoplasmic + 31 tRNA(Asn), cytoplasmic + 27 tRNA(Gln), cytoplasmic + 31 tRNA(Gly), cytoplasmic + 34 tRNA(Lys), cytoplasmic + 22 tRNA(Phe), cytoplasmic + 23 tRNA(Pro), cytoplasmic + 50 tRNA(Ser), cytoplasmic + 29 tRNA(Thr), cytoplasmic + 32 tRNA(Asp), cytoplasmic + 23 s_1583 + 48 s_1591 + KLMA 60410 peptide | cytoplasm | - | - | -
r_KLMA_60484_peptide_translation | 1667 ATP + 3334 H2O + 1667 GTP + 63 Val-tRNA(Val) + 53 Ile-tRNA(Ile) + 69 Leu-tRNA(Leu) + 2 Trp-tRNA(Trp) + 23 Met-tRNA(Met) + 4 Cys-tRNA(Cys) + 9 His-tRNA(His) + 18 Tyr-tRNA(Tyr) + 79 Ala-tRNA(Ala) + 34 Asn-tRNA(Asn) + 24 Gln-tRNA(Gln) + 63 Gly-tRNA(Gly) + 51 Lys-tRNA(Lys) + 28 Phe-tRNA(Phe) + 38 Pro-tRNA(Pro) + 40 Ser-tRNA(Ser) + 43 Thr-tRNA(Thr) + 72 Asp-tRNA(Asp) + 50 s_0428 + 70 s_0748 -> 3334 H+ + 1667 ADP + 3334 phosphate + 1667 GDP + 63 tRNA(Val), cytoplasmic + 53 tRNA(Ile), cytoplasmic + 69 tRNA(Leu), cytoplasmic + 2 tRNA(Trp), cytoplasmic + 23 tRNA(Met), cytoplasmic + 4 tRNA(Cys), cytoplasmic + 9 tRNA(His), cytoplasmic + 18 tRNA(Tyr), cytoplasmic + 79 tRNA(Ala), cytoplasmic + 34 tRNA(Asn), cytoplasmic + 24 tRNA(Gln), cytoplasmic + 63 tRNA(Gly), cytoplasmic + 51 tRNA(Lys), cytoplasmic + 28 tRNA(Phe), cytoplasmic + 38 tRNA(Pro), cytoplasmic + 40 tRNA(Ser), cytoplasmic + 43 tRNA(Thr), cytoplasmic + 72 tRNA(Asp), cytoplasmic + 50 s_1583 + 70 s_1591 + KLMA 60484 peptide | cytoplasm | - | - | -
r_KLMA_60505_peptide_translation | 365 ATP + 730 H2O + 365 GTP + 14 Val-tRNA(Val) + 12 Ile-tRNA(Ile) + 19 Leu-tRNA(Leu) + 4 Trp-tRNA(Trp) + 6 Met-tRNA(Met) + Cys-tRNA(Cys) + 3 His-tRNA(His) + 5 Tyr-tRNA(Tyr) + 11 Ala-tRNA(Ala) + 9 Asn-tRNA(Asn) + 6 Gln-tRNA(Gln) + 14 Gly-tRNA(Gly) + 10 Lys-tRNA(Lys) + 8 Phe-tRNA(Phe) + 5 Pro-tRNA(Pro) + 9 Ser-tRNA(Ser) + 13 Thr-tRNA(Thr) + 7 Asp-tRNA(Asp) + 11 s_0428 + 15 s_0748 -> 730 H+ + 365 ADP + 730 phosphate + 365 GDP + 14 tRNA(Val), cytoplasmic + 12 tRNA(Ile), cytoplasmic + 19 tRNA(Leu), cytoplasmic + 4 tRNA(Trp), cytoplasmic + 6 tRNA(Met), cytoplasmic + tRNA(Cys), cytoplasmic + 3 tRNA(His), cytoplasmic + 5 tRNA(Tyr), cytoplasmic + 11 tRNA(Ala), cytoplasmic + 9 tRNA(Asn), cytoplasmic + 6 tRNA(Gln), cytoplasmic + 14 tRNA(Gly), cytoplasmic + 10 tRNA(Lys), cytoplasmic + 8 tRNA(Phe), cytoplasmic + 5 tRNA(Pro), cytoplasmic + 9 tRNA(Ser), cytoplasmic + 13 tRNA(Thr), cytoplasmic + 7 tRNA(Asp), cytoplasmic + 11 s_1583 + 15 s_1591 + KLMA 60505 peptide | cytoplasm | - | - | -
r_KLMA_60508_peptide_translation | 2515 ATP + 5030 H2O + 2515 GTP + 72 Val-tRNA(Val) + 58 Ile-tRNA(Ile) + 105 Leu-tRNA(Leu) + 19 Trp-tRNA(Trp) + 10 Met-tRNA(Met) + 3 Cys-tRNA(Cys) + 22 His-tRNA(His) + 25 Tyr-tRNA(Tyr) + 125 Ala-tRNA(Ala) + 77 Asn-tRNA(Asn) + 40 Gln-tRNA(Gln) + 60 Gly-tRNA(Gly) + 82 Lys-tRNA(Lys) + 41 Phe-tRNA(Phe) + 109 Pro-tRNA(Pro) + 146 Ser-tRNA(Ser) + 89 Thr-tRNA(Thr) + 64 Asp-tRNA(Asp) + 36 s_0428 + 74 s_0748 -> 5030 H+ + 2515 ADP + 5030 phosphate + 2515 GDP + 72 tRNA(Val), cytoplasmic + 58 tRNA(Ile), cytoplasmic + 105 tRNA(Leu), cytoplasmic + 19 tRNA(Trp), cytoplasmic + 10 tRNA(Met), cytoplasmic + 3 tRNA(Cys), cytoplasmic + 22 tRNA(His), cytoplasmic + 25 tRNA(Tyr), cytoplasmic + 125 tRNA(Ala), cytoplasmic + 77 tRNA(Asn), cytoplasmic + 40 tRNA(Gln), cytoplasmic + 60 tRNA(Gly), cytoplasmic + 82 tRNA(Lys), cytoplasmic + 41 tRNA(Phe), cytoplasmic + 109 tRNA(Pro), cytoplasmic + 146 tRNA(Ser), cytoplasmic + 89 tRNA(Thr), cytoplasmic + 64 tRNA(Asp), cytoplasmic + 36 s_1583 + 74 s_1591 + KLMA 60508 peptide | cytoplasm | - | - | -
r_KLMA_60523_peptide_translation | 2425 ATP + 4850 H2O + 2425 GTP + 88 Val-tRNA(Val) + 80 Ile-tRNA(Ile) + 117 Leu-tRNA(Leu) + 19 Trp-tRNA(Trp) + 16 Met-tRNA(Met) + 8 Cys-tRNA(Cys) + 31 His-tRNA(His) + 32 Tyr-tRNA(Tyr) + 93 Ala-tRNA(Ala) + 62 Asn-tRNA(Asn) + 48 Gln-tRNA(Gln) + 56 Gly-tRNA(Gly) + 80 Lys-tRNA(Lys) + 55 Phe-tRNA(Phe) + 47 Pro-tRNA(Pro) + 98 Ser-tRNA(Ser) + 64 Thr-tRNA(Thr) + 78 Asp-tRNA(Asp) + 51 s_0428 + 89 s_0748 -> 4850 H+ + 2425 ADP + 4850 phosphate + 2425 GDP + 88 tRNA(Val), cytoplasmic + 80 tRNA(Ile), cytoplasmic + 117 tRNA(Leu), cytoplasmic + 19 tRNA(Trp), cytoplasmic + 16 tRNA(Met), cytoplasmic + 8 tRNA(Cys), cytoplasmic + 31 tRNA(His), cytoplasmic + 32 tRNA(Tyr), cytoplasmic + 93 tRNA(Ala), cytoplasmic + 62 tRNA(Asn), cytoplasmic + 48 tRNA(Gln), cytoplasmic + 56 tRNA(Gly), cytoplasmic + 80 tRNA(Lys), cytoplasmic + 55 tRNA(Phe), cytoplasmic + 47 tRNA(Pro), cytoplasmic + 98 tRNA(Ser), cytoplasmic + 64 tRNA(Thr), cytoplasmic + 78 tRNA(Asp), cytoplasmic + 51 s_1583 + 89 s_1591 + KLMA 60523 peptide | cytoplasm | - | - | -
r_KLMA_70031_peptide_translation | 505 ATP + 1010 H2O + 505 GTP + 8 Val-tRNA(Val) + 20 Ile-tRNA(Ile) + 32 Leu-tRNA(Leu) + Trp-tRNA(Trp) + 8 Met-tRNA(Met) + 4 His-tRNA(His) + 8 Tyr-tRNA(Tyr) + 13 Ala-tRNA(Ala) + 14 Asn-tRNA(Asn) + 19 Gln-tRNA(Gln) + 11 Gly-tRNA(Gly) + 23 Lys-tRNA(Lys) + 7 Phe-tRNA(Phe) + 2 Pro-tRNA(Pro) + 19 Ser-tRNA(Ser) + 17 Thr-tRNA(Thr) + 16 Asp-tRNA(Asp) + 12 s_0428 + 18 s_0748 -> 1010 H+ + 505 ADP + 1010 phosphate + 505 GDP + 8 tRNA(Val), cytoplasmic + 20 tRNA(Ile), cytoplasmic + 32 tRNA(Leu), cytoplasmic + tRNA(Trp), cytoplasmic + 8 tRNA(Met), cytoplasmic + 4 tRNA(His), cytoplasmic + 8 tRNA(Tyr), cytoplasmic + 13 tRNA(Ala), cytoplasmic + 14 tRNA(Asn), cytoplasmic + 19 tRNA(Gln), cytoplasmic + 11 tRNA(Gly), cytoplasmic + 23 tRNA(Lys), cytoplasmic + 7 tRNA(Phe), cytoplasmic + 2 tRNA(Pro), cytoplasmic + 19 tRNA(Ser), cytoplasmic + 17 tRNA(Thr), cytoplasmic + 16 tRNA(Asp), cytoplasmic + 12 s_1583 + 18 s_1591 + KLMA 70031 peptide | cytoplasm | - | - | -
r_KLMA_70049_peptide_translation | 385 ATP + 770 H2O + 385 GTP + 10 Val-tRNA(Val) + 15 Ile-tRNA(Ile) + 17 Leu-tRNA(Leu) + 7 Trp-tRNA(Trp) + 2 Met-tRNA(Met) + Cys-tRNA(Cys) + His-tRNA(His) + 4 Tyr-tRNA(Tyr) + 17 Ala-tRNA(Ala) + 11 Asn-tRNA(Asn) + 8 Gln-tRNA(Gln) + 5 Gly-tRNA(Gly) + 17 Lys-tRNA(Lys) + 11 Phe-tRNA(Phe) + 6 Pro-tRNA(Pro) + 19 Ser-tRNA(Ser) + 14 Thr-tRNA(Thr) + 10 Asp-tRNA(Asp) + 7 s_0428 + 10 s_0748 -> 770 H+ + 385 ADP + 770 phosphate + 385 GDP + 10 tRNA(Val), cytoplasmic + 15 tRNA(Ile), cytoplasmic + 17 tRNA(Leu), cytoplasmic + 7 tRNA(Trp), cytoplasmic + 2 tRNA(Met), cytoplasmic + tRNA(Cys), cytoplasmic + tRNA(His), cytoplasmic + 4 tRNA(Tyr), cytoplasmic + 17 tRNA(Ala), cytoplasmic + 11 tRNA(Asn), cytoplasmic + 8 tRNA(Gln), cytoplasmic + 5 tRNA(Gly), cytoplasmic + 17 tRNA(Lys), cytoplasmic + 11 tRNA(Phe), cytoplasmic + 6 tRNA(Pro), cytoplasmic + 19 tRNA(Ser), cytoplasmic + 14 tRNA(Thr), cytoplasmic + 10 tRNA(Asp), cytoplasmic + 7 s_1583 + 10 s_1591 + KLMA 70049 peptide | cytoplasm | - | - | -
r_KLMA_70054_peptide_translation | 411 ATP + 822 H2O + 411 GTP + 15 Val-tRNA(Val) + 15 Ile-tRNA(Ile) + 18 Leu-tRNA(Leu) + 2 Trp-tRNA(Trp) + 3 Met-tRNA(Met) + 3 Cys-tRNA(Cys) + His-tRNA(His) + 7 Tyr-tRNA(Tyr) + 9 Ala-tRNA(Ala) + 11 Asn-tRNA(Asn) + 8 Gln-tRNA(Gln) + 15 Gly-tRNA(Gly) + 18 Lys-tRNA(Lys) + 9 Phe-tRNA(Phe) + Pro-tRNA(Pro) + 16 Ser-tRNA(Ser) + 18 Thr-tRNA(Thr) + 17 Asp-tRNA(Asp) + 6 s_0428 + 13 s_0748 -> 822 H+ + 411 ADP + 822 phosphate + 411 GDP + 15 tRNA(Val), cytoplasmic + 15 tRNA(Ile), cytoplasmic + 18 tRNA(Leu), cytoplasmic + 2 tRNA(Trp), cytoplasmic + 3 tRNA(Met), cytoplasmic + 3 tRNA(Cys), cytoplasmic + tRNA(His), cytoplasmic + 7 tRNA(Tyr), cytoplasmic + 9 tRNA(Ala), cytoplasmic + 11 tRNA(Asn), cytoplasmic + 8 tRNA(Gln), cytoplasmic + 15 tRNA(Gly), cytoplasmic + 18 tRNA(Lys), cytoplasmic + 9 tRNA(Phe), cytoplasmic + tRNA(Pro), cytoplasmic + 16 tRNA(Ser), cytoplasmic + 18 tRNA(Thr), cytoplasmic + 17 tRNA(Asp), cytoplasmic + 6 s_1583 + 13 s_1591 + KLMA 70054 peptide | cytoplasm | - | - | -
r_KLMA_70075_peptide_translation | 3515 ATP + 7030 H2O + 3515 GTP + 75 Val-tRNA(Val) + 111 Ile-tRNA(Ile) + 247 Leu-tRNA(Leu) + 7 Trp-tRNA(Trp) + 20 Met-tRNA(Met) + 7 Cys-tRNA(Cys) + 20 His-tRNA(His) + 27 Tyr-tRNA(Tyr) + 80 Ala-tRNA(Ala) + 107 Asn-tRNA(Asn) + 81 Gln-tRNA(Gln) + 29 Gly-tRNA(Gly) + 191 Lys-tRNA(Lys) + 50 Phe-tRNA(Phe) + 29 Pro-tRNA(Pro) + 177 Ser-tRNA(Ser) + 106 Thr-tRNA(Thr) + 114 Asp-tRNA(Asp) + 51 s_0428 + 228 s_0748 -> 7030 H+ + 3515 ADP + 7030 phosphate + 3515 GDP + 75 tRNA(Val), cytoplasmic + 111 tRNA(Ile), cytoplasmic + 247 tRNA(Leu), cytoplasmic + 7 tRNA(Trp), cytoplasmic + 20 tRNA(Met), cytoplasmic + 7 tRNA(Cys), cytoplasmic + 20 tRNA(His), cytoplasmic + 27 tRNA(Tyr), cytoplasmic + 80 tRNA(Ala), cytoplasmic + 107 tRNA(Asn), cytoplasmic + 81 tRNA(Gln), cytoplasmic + 29 tRNA(Gly), cytoplasmic + 191 tRNA(Lys), cytoplasmic + 50 tRNA(Phe), cytoplasmic + 29 tRNA(Pro), cytoplasmic + 177 tRNA(Ser), cytoplasmic + 106 tRNA(Thr), cytoplasmic + 114 tRNA(Asp), cytoplasmic + 51 s_1583 + 228 s_1591 + KLMA 70075 peptide | cytoplasm | - | - | -
r_KLMA_70091_peptide_translation | 441 ATP + 882 H2O + 441 GTP + 12 Val-tRNA(Val) + 26 Ile-tRNA(Ile) + 27 Leu-tRNA(Leu) + 5 Trp-tRNA(Trp) + 7 Met-tRNA(Met) + 2 Cys-tRNA(Cys) + 2 His-tRNA(His) + 17 Tyr-tRNA(Tyr) + 9 Ala-tRNA(Ala) + 8 Asn-tRNA(Asn) + 11 Gln-tRNA(Gln) + 9 Gly-tRNA(Gly) + 13 Lys-tRNA(Lys) + 19 Phe-tRNA(Phe) + 6 Pro-tRNA(Pro) + 16 Ser-tRNA(Ser) + 13 Thr-tRNA(Thr) + 7 Asp-tRNA(Asp) + 8 s_0428 + 3 s_0748 -> 882 H+ + 441 ADP + 882 phosphate + 441 GDP + 12 tRNA(Val), cytoplasmic + 26 tRNA(Ile), cytoplasmic + 27 tRNA(Leu), cytoplasmic + 5 tRNA(Trp), cytoplasmic + 7 tRNA(Met), cytoplasmic + 2 tRNA(Cys), cytoplasmic + 2 tRNA(His), cytoplasmic + 17 tRNA(Tyr), cytoplasmic + 9 tRNA(Ala), cytoplasmic + 8 tRNA(Asn), cytoplasmic + 11 tRNA(Gln), cytoplasmic + 9 tRNA(Gly), cytoplasmic + 13 tRNA(Lys), cytoplasmic + 19 tRNA(Phe), cytoplasmic + 6 tRNA(Pro), cytoplasmic + 16 tRNA(Ser), cytoplasmic + 13 tRNA(Thr), cytoplasmic + 7 tRNA(Asp), cytoplasmic + 8 s_1583 + 3 s_1591 + KLMA 70091 peptide | cytoplasm | - | - | -
r_KLMA_70106_peptide_translation | 587 ATP + 1174 H2O + 587 GTP + 12 Val-tRNA(Val) + 12 Ile-tRNA(Ile) + 35 Leu-tRNA(Leu) + 3 Trp-tRNA(Trp) + 2 Met-tRNA(Met) + 4 Cys-tRNA(Cys) + His-tRNA(His) + 15 Tyr-tRNA(Tyr) + 31 Ala-tRNA(Ala) + 13 Asn-tRNA(Asn) + 14 Gln-tRNA(Gln) + 14 Gly-tRNA(Gly) + 27 Lys-tRNA(Lys) + 12 Phe-tRNA(Phe) + 4 Pro-tRNA(Pro) + 28 Ser-tRNA(Ser) + 8 Thr-tRNA(Thr) + 20 Asp-tRNA(Asp) + 10 s_0428 + 28 s_0748 -> 1174 H+ + 587 ADP + 1174 phosphate + 587 GDP + 12 tRNA(Val), cytoplasmic + 12 tRNA(Ile), cytoplasmic + 35 tRNA(Leu), cytoplasmic + 3 tRNA(Trp), cytoplasmic + 2 tRNA(Met), cytoplasmic + 4 tRNA(Cys), cytoplasmic + tRNA(His), cytoplasmic + 15 tRNA(Tyr), cytoplasmic + 31 tRNA(Ala), cytoplasmic + 13 tRNA(Asn), cytoplasmic + 14 tRNA(Gln), cytoplasmic + 14 tRNA(Gly), cytoplasmic + 27 tRNA(Lys), cytoplasmic + 12 tRNA(Phe), cytoplasmic + 4 tRNA(Pro), cytoplasmic + 28 tRNA(Ser), cytoplasmic + 8 tRNA(Thr), cytoplasmic + 20 tRNA(Asp), cytoplasmic + 10 s_1583 + 28 s_1591 + KLMA 70106 peptide | cytoplasm | - | - | -
r_KLMA_70117_peptide_translation | 403 ATP + 806 H2O + 403 GTP + 11 Val-tRNA(Val) + 8 Ile-tRNA(Ile) + 20 Leu-tRNA(Leu) + 3 Trp-tRNA(Trp) + 9 Met-tRNA(Met) + 6 Cys-tRNA(Cys) + 6 His-tRNA(His) + 8 Tyr-tRNA(Tyr) + 11 Ala-tRNA(Ala) + 9 Asn-tRNA(Asn) + 6 Gln-tRNA(Gln) + 12 Gly-tRNA(Gly) + 17 Lys-tRNA(Lys) + 10 Phe-tRNA(Phe) + 11 Pro-tRNA(Pro) + 13 Ser-tRNA(Ser) + 10 Thr-tRNA(Thr) + 11 Asp-tRNA(Asp) + 7 s_0428 + 13 s_0748 -> 806 H+ + 403 ADP + 806 phosphate + 403 GDP + 11 tRNA(Val), cytoplasmic + 8 tRNA(Ile), cytoplasmic + 20 tRNA(Leu), cytoplasmic + 3 tRNA(Trp), cytoplasmic + 9 tRNA(Met), cytoplasmic + 6 tRNA(Cys), cytoplasmic + 6 tRNA(His), cytoplasmic + 8 tRNA(Tyr), cytoplasmic + 11 tRNA(Ala), cytoplasmic + 9 tRNA(Asn), cytoplasmic + 6 tRNA(Gln), cytoplasmic + 12 tRNA(Gly), cytoplasmic + 17 tRNA(Lys), cytoplasmic + 10 tRNA(Phe), cytoplasmic + 11 tRNA(Pro), cytoplasmic + 13 tRNA(Ser), cytoplasmic + 10 tRNA(Thr), cytoplasmic + 11 tRNA(Asp), cytoplasmic + 7 s_1583 + 13 s_1591 + KLMA 70117 peptide | cytoplasm | - | - | -
r_KLMA_70137_peptide_translation | 1617 ATP + 3234 H2O + 1617 GTP + 54 Val-tRNA(Val) + 61 Ile-tRNA(Ile) + 115 Leu-tRNA(Leu) + 3 Trp-tRNA(Trp) + 15 Met-tRNA(Met) + 7 Cys-tRNA(Cys) + 19 His-tRNA(His) + 20 Tyr-tRNA(Tyr) + 60 Ala-tRNA(Ala) + 47 Asn-tRNA(Asn) + 31 Gln-tRNA(Gln) + 30 Gly-tRNA(Gly) + 64 Lys-tRNA(Lys) + 26 Phe-tRNA(Phe) + 29 Pro-tRNA(Pro) + 74 Ser-tRNA(Ser) + 37 Thr-tRNA(Thr) + 51 Asp-tRNA(Asp) + 25 s_0428 + 40 s_0748 -> 3234 H+ + 1617 ADP + 3234 phosphate + 1617 GDP + 54 tRNA(Val), cytoplasmic + 61 tRNA(Ile), cytoplasmic + 115 tRNA(Leu), cytoplasmic + 3 tRNA(Trp), cytoplasmic + 15 tRNA(Met), cytoplasmic + 7 tRNA(Cys), cytoplasmic + 19 tRNA(His), cytoplasmic + 20 tRNA(Tyr), cytoplasmic + 60 tRNA(Ala), cytoplasmic + 47 tRNA(Asn), cytoplasmic + 31 tRNA(Gln), cytoplasmic + 30 tRNA(Gly), cytoplasmic + 64 tRNA(Lys), cytoplasmic + 26 tRNA(Phe), cytoplasmic + 29 tRNA(Pro), cytoplasmic + 74 tRNA(Ser), cytoplasmic + 37 tRNA(Thr), cytoplasmic + 51 tRNA(Asp), cytoplasmic + 25 s_1583 + 40 s_1591 + KLMA 70137 peptide | cytoplasm | - | - | -
r_KLMA_70168_peptide_translation | 1591 ATP + 3182 H2O + 1591 GTP + 44 Val-tRNA(Val) + 67 Ile-tRNA(Ile) + 77 Leu-tRNA(Leu) + 8 Trp-tRNA(Trp) + 21 Met-tRNA(Met) + 16 Cys-tRNA(Cys) + 16 His-tRNA(His) + 27 Tyr-tRNA(Tyr) + 36 Ala-tRNA(Ala) + 41 Asn-tRNA(Asn) + 47 Gln-tRNA(Gln) + 20 Gly-tRNA(Gly) + 65 Lys-tRNA(Lys) + 40 Phe-tRNA(Phe) + 20 Pro-tRNA(Pro) + 47 Ser-tRNA(Ser) + 46 Thr-tRNA(Thr) + 52 Asp-tRNA(Asp) + 35 s_0428 + 70 s_0748 -> 3182 H+ + 1591 ADP + 3182 phosphate + 1591 GDP + 44 tRNA(Val), cytoplasmic + 67 tRNA(Ile), cytoplasmic + 77 tRNA(Leu), cytoplasmic + 8 tRNA(Trp), cytoplasmic + 21 tRNA(Met), cytoplasmic + 16 tRNA(Cys), cytoplasmic + 16 tRNA(His), cytoplasmic + 27 tRNA(Tyr), cytoplasmic + 36 tRNA(Ala), cytoplasmic + 41 tRNA(Asn), cytoplasmic + 47 tRNA(Gln), cytoplasmic + 20 tRNA(Gly), cytoplasmic + 65 tRNA(Lys), cytoplasmic + 40 tRNA(Phe), cytoplasmic + 20 tRNA(Pro), cytoplasmic + 47 tRNA(Ser), cytoplasmic + 46 tRNA(Thr), cytoplasmic + 52 tRNA(Asp), cytoplasmic + 35 s_1583 + 70 s_1591 + KLMA 70168 peptide | cytoplasm | - | - | -